One subsystem of Model Exported from COBRA Toolbox (hongzhonglu/yeast_GEM_multi_omics_analysis), a genome-scale metabolic model of Saccharomyces cerevisiae S288C: 10 reactions and 7 genes.

reaction | equation | compartment | EC | gene rule | PMID
ATP phosphoribosyltransferase | ATP + PRPP => 5-phosphoribosyl-ATP + diphosphate | cytoplasm | - | HIS1 | -
phosphoribosyl-ATP pyrophosphatase | 5-phosphoribosyl-ATP + H2O => 1-(5-phosphoribosyl)-5'-AMP + diphosphate + H+ | cytoplasm | - | HIS4 | -
phosphoribosyl-AMP cyclohydrolase | 1-(5-phosphoribosyl)-5'-AMP + H2O => 1-(5-phospho-D-ribosyl)-5-[(5-phospho-D-ribosylamino)methylideneamino]imidazole-4-carboxamide | cytoplasm | - | HIS4 | -
1-(5-phosphoribosyl)-5-[(5-phosphoribosylamino)methylideneamino)imidazole-4-carboxamide isomerase | 1-(5-phospho-D-ribosyl)-5-[(5-phospho-D-ribosylamino)methylideneamino]imidazole-4-carboxamide => 5-[(5-phospho-1-deoxy-D-ribulos-1-ylamino)methylideneamino]-1-(5-phospho-D-ribosyl)imidazole-4-carboxamide | cytoplasm | - | HIS6 | -
Imidazole-glycerol-3-phosphate synthase | 5-[(5-phospho-1-deoxy-D-ribulos-1-ylamino)methylideneamino]-1-(5-phospho-D-ribosyl)imidazole-4-carboxamide + L-glutamine => AICAR + D-erythro-1-(imidazol-4-yl)glycerol 3-phosphate + H+ + L-glutamate | cytoplasm | - | HIS7 | -
imidazoleglycerol-phosphate dehydratase | D-erythro-1-(imidazol-4-yl)glycerol 3-phosphate => 3-(imidazol-4-yl)-2-oxopropyl dihydrogen phosphate + H2O | cytoplasm | - | HIS3 | -
histidinol-phosphate transaminase | 3-(imidazol-4-yl)-2-oxopropyl dihydrogen phosphate + L-glutamate => 2-oxoglutarate + L-histidinol phosphate | cytoplasm | - | HIS5 | -
histidinol-phosphatase | H2O + L-histidinol phosphate => L-histidinol + phosphate | cytoplasm | - | HIS2 | -
histidinol dehydrogenase | H2O + L-histidinol + 2 NAD => 3 H+ + L-histidine + 2 NADH | cytoplasm | - | HIS4 | -
raffinose invertase | H2O + raffinose => D-fructose + melibiose | cytoplasm | - | - | -

Genes: HIS6, HIS1, HIS4, HIS2, HIS5, HIS7, HIS3

Subsystem: Histidine metabolism